Citric Acid Cycle in an organism or community that the file does not name
Subsystem of LF_bin_16_pep (JianfengLiu1/Biohydrogen_GEMs_iMeta), a genome-scale metabolic model of an organism or community that the file does not name. It holds 9 reactions and 7 genes.
The model file names no subsystems; reactions are grouped by the subsystem or pathway that their identifiers have in BiGG, VMH, KEGG or MetaCyc, so a group may be only a fragment of its pathway.

reaction | equation | compartment | EC | gene rule | PMID
Fumarase | Fumarate + H2O <-> L-Malate | cytosol | 4.2.1.2 | LF_bin_16_GM001219 or (LF_bin_16_GM001219 and LF_bin_16_GM001220) | -
Malate dehydrogenase | L-Malate + NAD+ <-> H+ + NADH + Oxaloacetate | cytosol | 1.1.1.299, 1.1.1.37 | LF_bin_16_GM001218 | -
Citrate synthase | Acetyl-CoA + H2O + Oxaloacetate -> Citrate + CoA + H+ | cytosol | 2.3.3.1, 2.3.3.16, 2.3.3.3 | - | -
Aconitate hydratase | Citrate <-> Isocitrate | cytosol | 4.2.1.3 | LF_bin_16_GM001548 | -
Aconitase (half-reaction B, Isocitrate hydro-lyase) | Cis-Aconitate + H2O <-> Isocitrate | cytosol | 4.2.1.3 | LF_bin_16_GM001548 | -
Isocitrate dehydrogenase (NADP) | Isocitrate + NADP+ <-> 2-Oxoglutarate + CO2 + NADPH | cytosol | 1.1.1.42 | LF_bin_16_GM001391 | -
2-Oxogluterate dehydrogenase | 2-Oxoglutarate + CoA + NAD+ -> CO2 + NADH + Succinyl-CoA | cytosol | 1.2.1.52, 1.2.4.2, 1.8.1.4, 2.3.1.61 | LF_bin_16_GM001488 | -
Aconitase (half-reaction A, Citrate hydro-lyase) | Citrate <-> Cis-Aconitate + H2O | cytosol | 4.2.1.3 | LF_bin_16_GM001548 | -
Succinate dehydrogenase | FADH2 + Fumarate -> FAD + Succinate | cytosol | 1.3.5.1 | LF_bin_16_GM001299 | -

Genes: LF_bin_16_GM001548, LF_bin_16_GM001488, LF_bin_16_GM001219, LF_bin_16_GM001220, LF_bin_16_GM001391, LF_bin_16_GM001218, LF_bin_16_GM001299